1262943.0 (lanl/friendlyNets): Fructose and mannose metabolism
Organism: Roseburia sp. CAG:197
3 reactions and 5 genes.
The model file names no subsystems; reactions are grouped by the subsystem or pathway that their identifiers have in BiGG, VMH, KEGG or MetaCyc, so a group may be only a fragment of its pathway.

- ATP + D-fructose-1-phosphate => ADP + H+ + D-fructose-1,6-bisphosphate in the cytosol. ATP:D-fructose-1-phosphate 6-phosphotransferase (EC 2.7.1.56), encoded by CDA25790.1 or CDA25521.1.
- D-fructose-1-phosphate <=> D-Glyceraldehyde + Glycerone-phosphate in the cytosol. D-Fructose 1-phosphate D-glyceraldehyde-3-phosphate-lyase (EC 4.1.2.13), encoded by CDA24346.1 or CDA25688.1.
- D-mannose-6-phosphate <=> D-Mannose1-phosphate in the cytosol. D-Mannose 6-phosphate 1,6-phosphomutase (EC 5.4.2.8), encoded by CDA25031.1.